Pathway: Streptomycin biosynthesis - Haloarcula marismortui ATCC 43049
KEGG pathway hma00521
Organism: Haloarcula marismortui ATCC 43049 (Prokaryotes > Archaea > Methanobacteriota > Haloarcula)
Genes are placed on KEGG's reference pathway by orthology. The organism may not use every step.
Class: Metabolism > Biosynthesis of other secondary metabolites

Streptomycin is an aminocyclitol-aminoglycoside antibiotic produced by Streptomyces griseus. Streptomycin consists of aminocyclitol (streptidine), 6-deoxyhexose (streptose), and N-methyl-L-glucosamine moieties, which are formed by independent biosynthetic pathways. All of the moieties are derived from D-glucose. The streptidine moiety is synthesized via myo-inositol, which is then oxidized at C-1 and transaminated to give scyllo-inosamine. After phosphorylation, the compound is transamidinated by arginine. The same procedure is repeated at the C-3 position. The streptose moiety is made from D-glucose via a dTDP-glucose pathway. The exact biosynthetic route for the N-methyl-L-glucosamine moiety is unknown, though the biosynthetic gene cluster have been proposed.

dTDP-L-Rha biosynthesis, Glc-1P => dTDP-L-Rha (module M00793, partly present)
1) D-Glucose 1-phosphate => dTDP-glucose. dTTP + D-Glucose 1-phosphate <=> Diphosphate + dTDP-glucose (R02328, EC 2.7.7.24). Catalysed by glucose-1-phosphate thymidylyltransferase: rfbA (rrnAC2343), graD4b (rrnAC1960), graD4c (rrnAC3232), rffH4 (pNG7218), rffH2 (rrnAC0633), rffH3 (rrnAC3238); UDP-N-acetylglucosamine diphosphorylase / glucose-1-phosphate thymidylyltransferase / UDP-N-acetylgalactosamine diphosphorylase / glucosamine-1-phosphate N-acetyltransferase / galactosamine-1-phosphate N-acetyltransferase: rffH1 (rrnAC1081).
2) dTDP-glucose => dTDP-4-oxo-6-deoxy-D-glucose. dTDP-glucose <=> dTDP-4-oxo-6-deoxy-D-glucose + H2O (R06513, EC 4.2.1.46). Catalysed by dTDP-glucose 4,6-dehydratase: rfbB3 (rrnAC2178), rfbB2 (rrnAC1572), rfbB1 (rrnAC1010), rffG (rrnAC1011).
3) dTDP-4-oxo-6-deoxy-D-glucose => dTDP-4-dehydro-beta-L-rhamnose. Reaction R06514. No gene is listed for this step.
4) dTDP-4-dehydro-beta-L-rhamnose => dTDP-L-rhamnose. Reaction R02777. No gene is listed for this step.

Further reactions
D-Glucose 1-phosphate <=> D-Glucose 6-phosphate (R08639, EC 5.4.2.2). Catalysed by phosphomannomutase / phosphoglucomutase: manB3 (rrnAC2522).
1D-myo-Inositol 3-phosphate => myo-Inositol. 1D-myo-Inositol 3-phosphate + H2O <=> myo-Inositol + Orthophosphate (R01187, EC 3.1.3.25). Catalysed by myo-inositol-1(or 4)-monophosphatase: suhB2 (rrnB0102), suhB1 (rrnAC1004).
D-Glucose => D-Glucose 6-phosphate. ATP + D-Glucose <=> ADP + D-Glucose 6-phosphate (R00299, EC 2.7.1.2). Catalysed by glucokinase: glcK (rrnAC0547).
